Lactobacillus acidipiscis strain ACA-DC 1533 (Tjmoutinho/Lactobacillus): Ubiquinone and other terpenoid-quinone biosynthesis
Organism: Ligilactobacillus acidipiscis
9 reactions and 6 genes.
The model file names no subsystems; reactions are grouped by the subsystem or pathway that their identifiers have in BiGG, VMH, KEGG or MetaCyc, so a group may be only a fragment of its pathway.

reaction | equation | compartment | EC | gene rule | PMID
rxn00527_c: L-Tyrosine:2-oxoglutarate aminotransferase | 2-Oxoglutarate + L-Tyrosine <-> L-Glutamate + p-hydroxyphenylpyruvate | cytosol | 2.6.1.1, 2.6.1.5, 2.6.1.57 | (89059_._5_._peg_._1326 or 89059_._5_._peg_._214 or 89059_._5_._peg_._614) or 89059_._5_._peg_._1296 | -
rxn02831_c: O-Succinylbenzoate:CoA ligase (AMP-forming) | ATP + CoA + Succinylbenzoate -> PPi + AMP + H+ + Succinylbenzoyl-CoA | cytosol | 6.2.1.26 | 89059_._5_._peg_._499 | -
rxn05024_c: 4-(2-carboxyphenyl)-4-oxobutanoyl-CoA dehydratase (cyclizing) | H+ + Succinylbenzoyl-CoA -> H2O + 1,4-Dihydroxy-2-naphthoyl-CoA | cytosol | 4.1.3.36 | 89059_._5_._peg_._500 | -
rxn03397_c | S-Adenosyl-L-methionine + 2-Octaprenyl-6-methoxy-1,4-benzoquinone -> S-Adenosyl-homocysteine + H+ + 2-Octaprenyl-3-methyl-6-methoxy-1,4-benzoquinone | cytosol | 2.1.1.201 | - | -
rxn04139_c: 2-Octaprenyl-3-methyl-6-methoxy-1,4-benzoquinone ,NADPH2:oxygen oxidoreductase | NADPH + O2 + H+ + 2-Octaprenyl-3-methyl-6-methoxy-1,4-benzoquinone -> H2O + NADP + 2-Octaprenyl-3-methyl-5-hydroxy-6-methoxy-1,4-benzoquinone | cytosol | 1.14.13.- | - | -
rxn11946_c: 3-demethylubiquinone-9 3-o-methyltransferase | S-Adenosyl-L-methionine + 2-Octaprenyl-3-methyl-5-hydroxy-6-methoxy-1,4-benzoquinone -> S-Adenosyl-homocysteine + H+ + Ubiquinone-8 | cytosol | 2.1.1.64 | - | -
rxn03395_c: S-adenosyl-L-methionine:3-(all-trans-octaprenyl)benzene-1,2-diol 2-O-methyltransferase | S-Adenosyl-L-methionine + 2-Octaprenyl-6-hydroxyphenol -> S-Adenosyl-homocysteine + H+ + 2-Octaprenyl-6-methoxyphenol | cytosol | 2.1.1.222 | - | -
rxn03893_c: all-trans-octaprenyl-diphosphate:4-hydroxybenzoate 3-octaprenyltransferase | 4-Hydroxybenzoate + Farnesylfarnesylgeraniol -> PPi + H+ + 3-Octaprenyl-4-hydroxybenzoate | cytosol | 2.5.1.-, 2.5.1.39 | - | -
rxn03393_c: 3-octaprenyl-4-hydroxybenzoate carboxy-lyase | H+ + 3-Octaprenyl-4-hydroxybenzoate -> CO2 + 2-Octaprenylphenol | cytosol | 4.1.1.- | - | -